# Cardiolipin Biosynthesis CL(16:1(9Z)/20:4(5Z,8Z,11Z,14Z)/20:4(5Z,8Z,11Z,14Z)/22:0) (SMP0099025, PW100048)

Organism: Drosophila melanogaster
Category: Metabolite Pathway / Metabolic

## Description
Cardiolipin (CL) is an important component of the inner mitochondrial membrane where it constitutes about 20% of the total lipid composition. It is essential for the optimal function of numerous enzymes that are involved in mitochondrial energy metabolism (Wikipedia). Cardiolipin biosynthesis occurs mainly in the mitochondria, but there also exists an alternative synthesis route for CDP-diacylglycerol that takes place in the endoplasmic reticulum. This second route may supplement this pathway. All membrane-localized enzymes are coloured dark green in the image. First, dihydroxyacetone phosphate (or glycerone phosphate) from glycolysis is used by the cytosolic enzyme glycerol-3-phosphate dehydrogenase [NAD(+)] to synthesize sn-glycerol 3-phosphate. Second, the mitochondrial outer membrane enzyme glycerol-3-phosphate acyltransferase esterifies an acyl-group to the sn-1 position of sn-glycerol 3-phosphate to form 1-acyl-sn-glycerol 3-phosphate (lysophosphatidic acid or LPA). Third, the enzyme 1-acyl-sn-glycerol-3-phosphate acyltransferase converts LPA into phosphatidic acid (PA or 1,2-diacyl-sn-glycerol 3-phosphate) by esterifying an acyl-group to the sn-2 position of the glycerol backbone. PA is then transferred to the inner mitochondrial membrane to continue cardiolipin synthesis. Fourth, magnesium-dependent phosphatidate cytidylyltransferase catalyzes the conversion of PA into CDP-diacylglycerol. Fifth, CDP-diacylglycerol--glycerol-3-phosphate 3-phosphatidyltransferase synthesizes phosphatidylglycerophosphate (PGP). Sixth, phosphatidylglycerophosphatase and protein-tyrosine phosphatase dephosphorylates PGP to form phosphatidylglycerol (PG). Last, cardiolipin synthase catalyzes the synthesis of cardiolipin by transferring a phosphatidyl group from a second CDP-diacylglycerol to PG. It requires a divalent metal cation cofactor.

## Steps
1. NADH + Dihydroxyacetone phosphate + Hydrogen Ion => NAD + Glycerol 3-phosphate; catalyst: Glycerol-3-phosphate dehydrogenase [NAD(+)], cytoplasmic (Gpdh)
2. Palmitoleyl-CoA + Glycerol 3-phosphate => Coenzyme A + LPA(16:1(9Z)/0:0); catalyst: BcDNA.GH07066 (mino)
3. LPA(16:1(9Z)/0:0) + Arachidonyl-CoA => Coenzyme A + PA(16:1(9Z)/20:4(5Z,8Z,11Z,14Z)); catalyst: 1-acyl-sn-glycerol-3-phosphate acyltransferase (Agpat1)
4. Transport: PA(16:1(9Z)/20:4(5Z,8Z,11Z,14Z)) [Mitochondrial Outer Membrane] => PA(16:1(9Z)/20:4(5Z,8Z,11Z,14Z)) [Mitochondrial Inner Membrane]
5. Cytidine triphosphate + PA(16:1(9Z)/20:4(5Z,8Z,11Z,14Z)) => Pyrophosphate + CDP-DG(16:1(9Z)/20:4(5Z,8Z,11Z,14Z)); catalyst: Phosphatidate cytidylyltransferase (CdsA-RA); EC 2.7.7.41
6. CDP-DG(16:1(9Z)/20:4(5Z,8Z,11Z,14Z)) + Glycerol 3-phosphate => Cytidine monophosphate + PGP(16:1(9Z)/20:4(5Z,8Z,11Z,14Z)); catalyst: CDP-diacylglycerol--glycerol-3-phosphate 3-phosphatidyltransferase (PL D); EC 2.7.8.5
7. Water + PGP(16:1(9Z)/20:4(5Z,8Z,11Z,14Z)) => Phosphate + PG(16:1(9Z)/20:4(5Z,8Z,11Z,14Z)); catalyst: Phosphatidylglycerophosphatase and protein-tyrosine phosphatase 1 (PTPMT1)
8. CDP-DG(20:4(5Z,8Z,11Z,14Z)/22:0) + PG(16:1(9Z)/20:4(5Z,8Z,11Z,14Z)) => Cytidine monophosphate + CL(16:1(9Z)/20:4(5Z,8Z,11Z,14Z)/20:4(5Z,8Z,11Z,14Z)/22:0); catalyst: Probable cardiolipin synthase (CMP-forming) (CLS)

## Linked pathways
Glycolysis via Dihydroxyacetone phosphate

## Proteins
Phosphatidate cytidylyltransferase (CdsA-RA, B6IDT4); BcDNA.GH07066 (mino, Q9Y137); 1-acyl-sn-glycerol-3-phosphate acyltransferase (Agpat1, Q9VYJ4); Glycerol-3-phosphate dehydrogenase [NAD(+)], cytoplasmic (Gpdh, Q9VML0); CDP-diacylglycerol--glycerol-3-phosphate 3-phosphatidyltransferase (PL D, Q9VE36); Phosphatidylglycerophosphatase and protein-tyrosine phosphatase 1 (PTPMT1, Q9VCI6); Probable cardiolipin synthase (CMP-forming) (CLS, Q9VBN4)

## Metabolites
Arachidonyl-CoA; CDP-DG(16:1(9Z)/20:4(5Z,8Z,11Z,14Z)); CDP-DG(20:4(5Z,8Z,11Z,14Z)/22:0); CL(16:1(9Z)/20:4(5Z,8Z,11Z,14Z)/20:4(5Z,8Z,11Z,14Z)/22:0); Coenzyme A; Cytidine monophosphate; Cytidine triphosphate; Dihydroxyacetone phosphate; Glycerol 3-phosphate; Hydrogen Ion; LPA(16:1(9Z)/0:0); NAD; NADH; PA(16:1(9Z)/20:4(5Z,8Z,11Z,14Z)); PG(16:1(9Z)/20:4(5Z,8Z,11Z,14Z)); PGP(16:1(9Z)/20:4(5Z,8Z,11Z,14Z)); Palmitoleyl-CoA; Phosphate; Pyrophosphate; Water

## References
PMID 21676256, PMID 22409430, PMID 21985965, PMID 10731132, PMID 12537568, PMID 12537572